# Peptidoglycan biosynthesis - Synechocystis sp. PCC 6803 GT-I
KEGG pathway syt00550
Organism: Synechocystis sp. PCC 6803 GT-I (Prokaryotes > Bacteria > Cyanobacteriota > Synechocystis)
Projected from a reference pathway through KEGG orthologs, so not all of it need apply to this organism.
Class: Metabolism > Glycan biosynthesis and metabolism

Reactions:
UDP-N-acetyl-alpha-D-glucosamine => UDP-N-acetyl-3-(1-carboxyvinyl)-D-glucosamine. Phosphoenolpyruvate + UDP-N-acetyl-alpha-D-glucosamine <=> UDP-N-acetyl-3-(1-carboxyvinyl)-D-glucosamine + Orthophosphate (R00660, EC 2.5.1.7). Catalysed by UDP-N-acetylglucosamine 1-carboxyvinyltransferase: murZ (SYNGTI_2233).
UDP-N-acetyl-3-(1-carboxyvinyl)-D-glucosamine => UDP-N-acetylmuramate. UDP-N-acetylmuramate + NAD+ <=> UDP-N-acetyl-3-(1-carboxyvinyl)-D-glucosamine + NADH + H+ (R03191, EC 1.3.1.98). Catalysed by UDP-N-acetylmuramate dehydrogenase: murB (SYNGTI_2930).
UDP-N-acetylmuramate => UDP-N-acetylmuramoyl-L-alanine. ATP + UDP-N-acetylmuramate + L-Alanine <=> ADP + Orthophosphate + UDP-N-acetylmuramoyl-L-alanine (R03193, EC 6.3.2.8). Catalysed by UDP-N-acetylmuramate--alanine ligase: murC (SYNGTI_2929).
UDP-N-acetylmuramoyl-L-alanine => UDP-N-acetylmuramoyl-L-alanyl-D-glutamate. ATP + UDP-N-acetylmuramoyl-L-alanine + D-Glutamate <=> ADP + Orthophosphate + UDP-N-acetylmuramoyl-L-alanyl-D-glutamate (R02783, EC 6.3.2.9). Catalysed by UDP-N-acetylmuramoylalanine--D-glutamate ligase: murD (SYNGTI_1137).
UDP-N-acetylmuramoyl-L-alanyl-gamma-D-glutamyl-L-lysine + D-Alanyl-D-alanine => UDPMurNAc(oyl-L-Ala-D-gamma-Glu-L-Lys-D-Ala-D-Ala). ATP + UDP-N-acetylmuramoyl-L-alanyl-gamma-D-glutamyl-L-lysine + D-Alanyl-D-alanine <=> ADP + Orthophosphate + UDPMurNAc(oyl-L-Ala-D-gamma-Glu-L-Lys-D-Ala-D-Ala) (R04573, EC 6.3.2.10). Catalysed by UDP-N-acetylmuramoyl-tripeptide--D-alanyl-D-alanine ligase: murF (SYNGTI_1596).
UDPMurNAc(oyl-L-Ala-D-gamma-Glu-L-Lys-D-Ala-D-Ala) + di-trans,poly-cis-Undecaprenyl phosphate => MurAc(oyl-L-Ala-D-gamma-Glu-L-Lys-D-Ala-D-Ala)-diphospho-undecaprenol. UDPMurNAc(oyl-L-Ala-D-gamma-Glu-L-Lys-D-Ala-D-Ala) + di-trans,poly-cis-Undecaprenyl phosphate <=> UMP + MurAc(oyl-L-Ala-D-gamma-Glu-L-Lys-D-Ala-D-Ala)-diphospho-undecaprenol (R05629, EC 2.7.8.13). Catalysed by phospho-N-acetylmuramoyl-pentapeptide-transferase: mraY (SYNGTI_2804).
MurAc(oyl-L-Ala-D-gamma-Glu-L-Lys-D-Ala-D-Ala)-diphospho-undecaprenol => Undecaprenyl-diphospho-N-acetylmuramoyl-(N-acetylglucosamine)-L-alanyl-gamma-D-glutamyl-L-lysyl-D-alanyl-D-alanine. MurAc(oyl-L-Ala-D-gamma-Glu-L-Lys-D-Ala-D-Ala)-diphospho-undecaprenol + UDP-N-acetyl-alpha-D-glucosamine <=> Undecaprenyl-diphospho-N-acetylmuramoyl-(N-acetylglucosamine)-L-alanyl-gamma-D-glutamyl-L-lysyl-D-alanyl-D-alanine + UDP (R05662, EC 2.4.1.227). Catalysed by UDP-N-acetylglucosamine--N-acetylmuramyl-(pentapeptide) pyrophosphoryl-undecaprenol N-acetylglucosamine transferase: murG (SYNGTI_3068).
Undecaprenyl-diphospho-N-acetylmuramoyl-(N-acetylglucosamine)-L-alanyl-gamma-D-glutamyl-L-lysyl-D-alanyl-D-alanine => Undecaprenyl-diphospho-N-acetylmuramoyl-(N-acetylglucosamine)-L-alanyl-D-isoglutaminyl-L-lysyl-D-alanyl-D-alanine. ATP + Undecaprenyl-diphospho-N-acetylmuramoyl-(N-acetylglucosamine)-L-alanyl-gamma-D-glutamyl-L-lysyl-D-alanyl-D-alanine + Ammonia <=> ADP + Orthophosphate + Undecaprenyl-diphospho-N-acetylmuramoyl-(N-acetylglucosamine)-L-alanyl-D-isoglutaminyl-L-lysyl-D-alanyl-D-alanine (R05030, EC 6.3.5.13). Catalysed by lipid II isoglutaminyl synthase (glutamine-hydrolysing): slr1742 (SYNGTI_1206); lipid II isoglutaminyl synthase (glutamine-hydrolysing): slr0938 (SYNGTI_1823).
UDP-N-acetylmuramoyl-L-alanyl-D-glutamate => UDP-N-acetylmuramoyl-L-alanyl-gamma-D-glutamyl-meso-2,6-diaminopimelate. ATP + UDP-N-acetylmuramoyl-L-alanyl-D-glutamate + meso-2,6-Diaminoheptanedioate <=> ADP + Orthophosphate + UDP-N-acetylmuramoyl-L-alanyl-gamma-D-glutamyl-meso-2,6-diaminopimelate (R02788, EC 6.3.2.13). Catalysed by UDP-N-acetylmuramoyl-L-alanyl-D-glutamate--2,6-diaminopimelate ligase: murE (SYNGTI_2851).
UDP-N-acetylmuramoyl-L-alanyl-gamma-D-glutamyl-meso-2,6-diaminopimelate + D-Alanyl-D-alanine => UDP-N-acetylmuramoyl-L-alanyl-D-glutamyl-6-carboxy-L-lysyl-D-alanyl-D-alanine. ATP + UDP-N-acetylmuramoyl-L-alanyl-gamma-D-glutamyl-meso-2,6-diaminopimelate + D-Alanyl-D-alanine <=> ADP + Orthophosphate + UDP-N-acetylmuramoyl-L-alanyl-D-glutamyl-6-carboxy-L-lysyl-D-alanyl-D-alanine (R04617, EC 6.3.2.10). Catalysed by UDP-N-acetylmuramoyl-tripeptide--D-alanyl-D-alanine ligase: murF.
UDP-N-acetylmuramoyl-L-alanyl-D-glutamyl-6-carboxy-L-lysyl-D-alanyl-D-alanine + di-trans,poly-cis-Undecaprenyl phosphate => Undecaprenyl-diphospho-N-acetylmuramoyl-L-alanyl-D-glutamyl-meso-2,6-diaminopimeloyl-D-alanyl-D-alanine. UDP-N-acetylmuramoyl-L-alanyl-D-glutamyl-6-carboxy-L-lysyl-D-alanyl-D-alanine + di-trans,poly-cis-Undecaprenyl phosphate <=> UMP + Undecaprenyl-diphospho-N-acetylmuramoyl-L-alanyl-D-glutamyl-meso-2,6-diaminopimeloyl-D-alanyl-D-alanine (R05630, EC 2.7.8.13). Catalysed by phospho-N-acetylmuramoyl-pentapeptide-transferase: mraY.
Undecaprenyl-diphospho-N-acetylmuramoyl-L-alanyl-D-glutamyl-meso-2,6-diaminopimeloyl-D-alanyl-D-alanine => Undecaprenyl-diphospho-N-acetylmuramoyl-(N-acetylglucosamine)-L-alanyl-D-glutamyl-meso-2,6-diaminopimeloyl-D-alanyl-D-alanine. Undecaprenyl-diphospho-N-acetylmuramoyl-L-alanyl-D-glutamyl-meso-2,6-diaminopimeloyl-D-alanyl-D-alanine + UDP-N-acetyl-alpha-D-glucosamine <=> Undecaprenyl-diphospho-N-acetylmuramoyl-(N-acetylglucosamine)-L-alanyl-D-glutamyl-meso-2,6-diaminopimeloyl-D-alanyl-D-alanine + UDP (R05032, EC 2.4.1.227). Catalysed by UDP-N-acetylglucosamine--N-acetylmuramyl-(pentapeptide) pyrophosphoryl-undecaprenol N-acetylglucosamine transferase: murG.
UDP-N-acetyl-3-(1-carboxyvinyl)-D-glucosamine => UDP-N-acetylmuramate. UDP-N-acetylmuramate + NADP+ <=> UDP-N-acetyl-3-(1-carboxyvinyl)-D-glucosamine + NADPH + H+ (R03192, EC 1.3.1.98). Catalysed by UDP-N-acetylmuramate dehydrogenase: murB.
D-Alanine <=> D-Alanyl-D-alanine. ATP + 2 D-Alanine <=> ADP + Orthophosphate + D-Alanyl-D-alanine (R01150, EC 6.3.2.4). Catalysed by D-alanine-D-alanine ligase: ddlA (SYNGTI_1101).
trans,trans-Farnesyl diphosphate => di-trans,poly-cis-Undecaprenyl diphosphate. trans,trans-Farnesyl diphosphate + 8 Isopentenyl diphosphate <=> di-trans,poly-cis-Undecaprenyl diphosphate + 8 Diphosphate (R06447, EC 2.5.1.31). Catalysed by undecaprenyl diphosphate synthase: sll0506 (SYNGTI_2865).
di-trans,poly-cis-Undecaprenyl diphosphate => di-trans,poly-cis-Undecaprenyl phosphate. di-trans,poly-cis-Undecaprenyl diphosphate + H2O <=> di-trans,poly-cis-Undecaprenyl phosphate + Orthophosphate (R05627, EC 3.6.1.27). Catalysed by undecaprenyl-diphosphatase: sll0210 (SYNGTI_2246).

Other genes on the map:
ponA (SYNGTI_2243): penicillin-binding protein 1A [K05366; EC 2.4.99.28, 3.4.16.4]
ftsI (SYNGTI_0568): penicillin-binding protein [K03587; EC 3.4.16.4]
dacB (SYNGTI_1530): D-alanyl-D-alanine carboxypeptidase [K07259; EC 3.4.16.4, 3.4.21.-]
dacB (SYNGTI_2405): penicillin-binding protein 4 [K07259; EC 3.4.16.4, 3.4.21.-]
sll0034 (SYNGTI_2833): hypothetical protein [K07260; EC 3.4.17.14]
